S95_minglc_871_04-11-2021 (andreas-wagner-uzh/community-assembly-2022): Glycine, serine and threonine metabolism
Organism: an organism or community that the file does not name
7 reactions.
The model file names no subsystems; reactions are grouped by the subsystem or pathway that their identifiers have in BiGG, VMH, KEGG or MetaCyc, so a group may be only a fragment of its pathway.

1. L-2,4-diaminobutyrate:2-oxoglutarate 4-aminotransferase
   L-Glutamate + aspsa -> 2-Oxoglutarate + L-2,4-Diaminobutyrate  (cytosol)

2. L-serine ammonia-lyase
   L-Serine <-> NH3 + Pyruvate  (cytosol)

3. S-Adenosyl-L-methionine:glycine methyltransferase
   S-Adenosyl-L-methionine + Glycine <-> S-Adenosyl-homocysteine + sarcs  (cytosol)

4. L-Serine hydro-lyase (adding indoleglycerol-phosphate)
   L-Serine + 3ig3p -> H2O + L-Tryptophan + Glyceraldehyde3-phosphate  (cytosol)

5. Succinyl-CoA:glycine C-succinyl-transferase(decarboxylating)
   Glycine + Succinyl-CoA -> CoA + CO2 + 5aop  (cytosol)

6. L-Serine hydro-lyase (adding homocysteine)
   L-Serine + H2S -> H2O + L-Cysteine  (cytosol)

7. Choline:oxygen 1-oxidoreductase
   O2 + chol -> H2O2 + betald  (cytosol)